112904.0 (lanl/friendlyNets): Lysine biosynthesis
Organism: Enterococcus villorum
13 reactions and 8 genes.
The model file names no subsystems; reactions are grouped by the subsystem or pathway that their identifiers have in BiGG, VMH, KEGG or MetaCyc, so a group may be only a fragment of its pathway.

- N-Succinyl-L-2,6-diaminopimelate + H2O ⇌ Succinate + LL-2,6-Diaminopimelate in the cytosol. N-Succinyl-LL-2,6-diaminoheptanedioate amidohydrolase (EC 3.5.1.18), encoded by WP_081183659.1.
- LL-2,6-Diaminopimelate ⇌ meso-2,6-Diaminopimelate in the cytosol. LL-2,6-Diaminoheptanedioate 2-epimerase (EC 5.1.1.7), encoded by WP_081183191.1.
- H+ + meso-2,6-Diaminopimelate → CO2 + L-Lysine in the cytosol. meso-2,6-diaminoheptanedioate carboxy-lyase (L-lysine-forming) (EC 4.1.1.20), encoded by WP_081183189.1.
- ATP + meso-2,6-Diaminopimelate + UDP-N-acetylmuramoyl-L-alanyl-D-glutamate → ADP + Phosphate + H+ + UDP-N-acetylmuramoyl-L-alanyl-D-gamma-glutamyl-meso-2-6-diaminopimelate in the cytosol. UDP-N-acetylmuramoyl-L-alanyl-D-glutamate:(L)-meso-2,6-diaminoheptanedioate gamma-ligase (ADP-forming) (EC 6.3.2.13), no gene assigned.
- UDP-N-acetylmuramoyl-L-alanyl-D-gamma-glutamyl-meso-2-6-diaminopimelate + ATP + Ala-Ala → ADP + Phosphate + H+ + UDP-N-acetylmuramoyl-L-alanyl-D-glutamyl-6-carboxy-L-lysyl-D-alanyl- D-alanine in the cytosol. UDP-N-acetylmuramoyl-L-alanyl-D-glutamyl-meso-2,6-diaminoheptanedioate:D-alanyl-D-alanine ligase(ADP-forming) (EC 6.3.2.10, 6.3.2.15), encoded by WP_081183601.1.
- N-acetyl-LL-2,6-diaminopimelate + H2O ⇌ Acetate + LL-2,6-Diaminopimelate in the cytosol. N6-Acetyl-LL-2,6-diaminoheptanedioate amidohydrolase (EC 3.5.1.47), encoded by WP_081183420.1.
- Pyruvate + L-Aspartate4-semialdehyde ⇌ (2S,4S)-4-Hydroxy-2,3,4,5-tetrahydrodipicolinate + H2O + H+ in the cytosol. L-aspartate-4-semialdehyde hydro-lyase [adding pyruvate and cyclizing; (2S,4S)-4-hydroxy-2,3,4,5-tetrahydrodipicolinate-forming] (EC 4.3.3.7), encoded by WP_010751907.1.
- H2O + NADP + tetrahydrodipicolinate ⇌ NADPH + H+ + (2S,4S)-4-Hydroxy-2,3,4,5-tetrahydrodipicolinate in the cytosol. 2,3,4,5-tetrahydrodipicolinate:NADP+ 4-oxidoreductase, encoded by WP_081183192.1.
- H2O + NAD + tetrahydrodipicolinate ⇌ NADH + H+ + (2S,4S)-4-Hydroxy-2,3,4,5-tetrahydrodipicolinate in the cytosol. 2,3,4,5-tetrahydrodipicolinate:NAD+ 4-oxidoreductase (EC 1.17.1.8), encoded by WP_081183192.1.
- L-2-Amino-6-oxopimelate → H2O + H+ + tetrahydrodipicolinate in the cytosol. rxn03012 (EC 3.5.99.-), no gene assigned.
- tetrahydrodipicolinate + H2O + Acetyl-CoA → L-2-Acetamido-6-oxopimelate + CoA in the cytosol. Acetyl-CoA:L-2,3,4,5-tetrahydrodipicolinate N2-acetyltransferase (EC 2.3.1.89), encoded by WP_081183194.1.
- L-Glutamate + L-2-Acetamido-6-oxopimelate → 2-Oxoglutarate + N-acetyl-LL-2,6-diaminopimelate in the cytosol. Acetyl-L,L-diaminopimelate aminotransferase (EC 2.6.1.-), no gene assigned.
- NADP + tetrahydrodipicolinate ⇌ NADPH + H+ + Dihydrodipicolinate in the cytosol. 2,3,4,5-Tetrahydrodipicolinate:NADP+ oxidoreductase (EC 1.3.1.26), encoded by WP_081183192.1.

Genes: WP_081183194.1, WP_081183191.1, WP_081183420.1, WP_081183189.1, WP_081183601.1, WP_081183192.1, WP_081183659.1, WP_010751907.1